L-arginine biosynthesis II (acetyl cycle) in an organism or community that the file does not name
Subsystem of SRR22360819_bin.12 (ParkinsonLab/Chicken_microbiome), a genome-scale metabolic model of an organism or community that the file does not name. It holds 5 reactions and 4 genes.

1. Acetyl-CoA:L-glutamate N-acetyltransferase, EC 2.3.1.1
   Acetyl-CoA + L-Glutamate => H+ + CoA + N-Acetyl-L-glutamate  (cytosol)
   Genes: k141_97478_2920_1745

2. ATP:N-acetyl-L-glutamate 5-phosphotransferase, EC 2.7.2.8
   ATP + N-Acetyl-L-glutamate <=> ADP + n-acetylglutamyl-phosphate  (cytosol)
   Genes: k141_97478_1651_827

3. N-acetyl-L-glutamate-5-semialdehyde:NADP+ 5-oxidoreductase (phosphrylating), EC 1.2.1.38
   NADP + Phosphate + 2-Acetamido-5-oxopentanoate <=> H+ + NADPH + n-acetylglutamyl-phosphate  (cytosol)
   Genes: k141_97478_3902_2988

4. L-Citrulline:L-aspartate ligase (AMP-forming), EC 6.3.4.5
   ATP + L-Aspartate + Citrulline => 2 H+ + PPi + AMP + L-Argininosuccinate  (cytosol)
   Genes: k141_97478_4918_4001

5. N2-Acetyl-L-ornithine:L-glutamate N-acetyltransferase, EC 2.3.1.35
   L-Glutamate + N-Acetylornithine => N-Acetyl-L-glutamate + Ornithine  (cytosol)
   Genes: k141_97478_2920_1745

Genes: k141_97478_2920_1745, k141_97478_4918_4001, k141_97478_1651_827, k141_97478_3902_2988